mycobacterial sulfolipid biosynthesis in an organism or community that the file does not name
Subsystem of GCF_000203855.3_ASM20385v3_genomic (zimmmermann-kogadeeva-group/GEMsembler), a genome-scale metabolic model of an organism or community that the file does not name. It holds 6 reactions and 1 gene.

- H2O + Dodecanoyl-ACP → H+ + ACP + ddca in the cytosol. Dodecanoyl-[acyl-carrier-protein] hydrolase (EC 3.1.2.21), encoded by NC_004567.2_2990655_2988649. KEGG R04014; MetaNetX MNXR108591.
- H2O + Decanoyl-ACP → H+ + ACP + Decanoate in the cytosol. fatty-acyl-ACP hydrolase (EC 3.1.2.14), no gene assigned. KEGG R08158; MetaNetX MNXR111735.
- H2O + Myristoyl-ACP → H+ + ACP + Myristic acid in the cytosol. fatty-acyl-ACP hydrolase (EC 3.1.2.14), no gene assigned. KEGG R08159; MetaNetX MNXR111736.
- H2O + Octanoyl-ACP → H+ + ACP + octanoate in the cytosol. fatty-acyl-ACP hydrolase (EC 3.1.2.14), no gene assigned. KEGG R08157; MetaNetX MNXR111734.
- H2O + Octadecanoyl-ACP → H+ + ACP + ocdca in the cytosol. fatty-acyl-ACP hydrolase (EC 3.1.2.14), no gene assigned.
- H2O + Stearoyl-[acyl-carrier protein] → H+ + ACP + ocdca in the cytosol. RXN-9548 (EC 3.1.2.14), no gene assigned.